Lipopolysaccharide Biosynthesis / Recycling in Aggregatibacter actinomycetemcomitans
Subsystem of KBase model GCF_001594265.1, a genome-scale metabolic model of Aggregatibacter actinomycetemcomitans. It holds 10 reactions.
The model file names no subsystems; reactions are grouped by the subsystem or pathway that their identifiers have in BiGG, VMH, KEGG or MetaCyc, so a group may be only a fragment of its pathway.

- ATP + heptosyl-heptosyl-kdo2-lipidA -> ADP + 4 H+ + phospho-heptosyl-heptosyl-kdo2-lipidA in the cytosol. LPS heptose kinase I (LPS core synthesis), no gene assigned.
- ADP-L-glycero-D-manno-heptose + phospho-heptosyl-heptosyl-kdo2-lipidA -> ADP + heptosyl-phospho-heptosyl-heptosyl-kdo2-lipidA in the cytosol. heptosyltransferase III (LPS core synthesis), no gene assigned.
- ATP + heptosyl-phospho-heptosyl-heptosyl-kdo2-lipidA -> ADP + H+ + phospho-heptosyl-phospho-heptosyl-heptosyl-kdo2-lipidA in the cytosol. LPS heptose kinase II (LPS core synthesis), no gene assigned.
- CMP-KDO + phospho-heptosyl-phospho-heptosyl-heptosyl-kdo2-lipidA -> CMP + H+ + kdo-phospho-heptosyl-phospho-heptosyl-heptosyl-kdo2-lipidA in the cytosol. 3-deoxy-D-manno-octulosonic acid transferase III (LPS core biosynthesis), no gene assigned.
- 4 H+ + dTDP-rhamnose + kdo-phospho-heptosyl-phospho-heptosyl-heptosyl-kdo2-lipidA -> dTDP + inner core oligosaccharide lipid A in the cytosol. rhamnosyltransferase I (LPS core biosynthesis), no gene assigned.
- UDP-glucose + inner core oligosaccharide lipid A -> UDP + 4 H+ + glucosyl-inner core oligosaccharide lipid A in the cytosol. glucosyltransferase I (LPS core synthesis), no gene assigned.
- UDP-glucose + glucosyl-inner core oligosaccharide lipid A -> UDP + galactosyl-glucosyl-inner core oligosaccharide lipid A in the cytosol. galactosyltransferase I (LPS core synthesis), no gene assigned.
- UDP-glucose + galactosyl-glucosyl-inner core oligosaccharide lipid A -> UDP + glucosyl-galactosyl-glucosyl-inner core oligosaccharide lipid A in the cytosol. glucosyltransferase II (LPS core synthesis), no gene assigned.
- UDP-glucose + glucosyl-galactosyl-glucosyl-inner core oligosaccharide lipid A -> UDP + glucosyl-glucosyl-galactosyl-glucosyl-inner core oligosaccharide lipid A in the cytosol. glucosyltransferase III (LPS core synthesis), no gene assigned.
- ADP-L-glycero-D-manno-heptose + glucosyl-glucosyl-galactosyl-glucosyl-inner core oligosaccharide lipid A -> ADP + core oligosaccharide lipid A in the cytosol. heptosyltransferase IV (LPS core synthesis), no gene assigned.